Fatty acid synthesis in Fusobacterium varium ATCC 27725
Subsystem of AGORA 1.03 Fusobacterium varium ATCC 27725, a genome-scale metabolic model of Fusobacterium varium ATCC 27725. It holds 102 reactions and 11 genes.

reaction | equation | compartment | EC | gene rule | PMID
3-oxoacyl-[acyl-carrier-protein] synthase (n-C10:0) | H+ + Malonyl-[acyl-carrier protein] + Octanoyl-ACP (n-C8:0ACP) -> 3-Oxodecanoyl-[acyl-carrier protein] + acyl carrier protein + CO2 | cytosol | 2.3.1.86 | 469618.3.peg.624 and 469618.3.peg.627 | -
3-oxoacyl-[acyl-carrier-protein] reductase (n-C10:0) | 3-Oxodecanoyl-[acyl-carrier protein] + H+ + NADPH <-> (R)-3-Hydroxydecanoyl-[acyl-carrier protein] + NADP+ | cytosol | 1.1.1.100, 2.3.1.-, 2.3.1.85 | 469618.3.peg.1008 or 469618.3.peg.2954 or 469618.3.peg.977 | -
3-hydroxyacyl-[acyl-carrier-protein] dehydratase (n-C10:0) | (R)-3-Hydroxydecanoyl-[acyl-carrier protein] -> H2O + trans-Dec-2-enoyl-[acyl-carrier protein] | cytosol | 2.3.1.-, 2.3.1.85, 2.3.1.86 | 469618.3.peg.1947 | -
acyl-[acyl-carrier-protein] synthetase  (n-C12:0) | acyl carrier protein + ATP + laurate -> AMP + Dodecanoyl-ACP (n-C12:0ACP) + Diphosphate | cytosol | 6.2.1. | - | -
3-oxoacyl-[acyl-carrier-protein] synthase (n-C14:0) | Dodecanoyl-ACP (n-C12:0ACP) + H+ + Malonyl-[acyl-carrier protein] -> 3-Oxotetradecanoyl-[acyl-carrier protein] + acyl carrier protein + CO2 | cytosol | 2.3.1.86 | 469618.3.peg.624 and 469618.3.peg.627 | -
3-oxoacyl-[acyl-carrier-protein] reductase (n-C14:0) | 3-Oxotetradecanoyl-[acyl-carrier protein] + H+ + NADPH <-> (R)-3-Hydroxytetradecanoyl-[acyl-carrier protein] + NADP+ | cytosol | 1.1.1.100, 2.3.1.-, 2.3.1.85 | 469618.3.peg.1008 or 469618.3.peg.2954 or 469618.3.peg.977 | -
3-hydroxyacyl-[acyl-carrier-protein] dehydratase (n-C14:0) | (R)-3-Hydroxytetradecanoyl-[acyl-carrier protein] -> H2O + trans-Tetradec-2-enoyl-[acyl-carrier protein] | cytosol | 2.3.1.-, 2.3.1.85, 2.3.1.86 | 469618.3.peg.1947 | -
10-methyl-undecanoyl-ACPmalonyl-[acyl-carrier-protein] C-acyltransferase (decarboxylating) | 10-methyl-undecanoyl-ACP + H+ + Malonyl-[acyl-carrier protein] -> 12-methyl-3-oxo-tridecanoyl-ACP + acyl carrier protein + CO2 | cytosol | - | 469618.3.peg.624 and 469618.3.peg.627 | -
12-methyl-3-oxo-tridecanoyl-ACPNADP+ oxidoreductase | 12-methyl-3-oxo-tridecanoyl-ACP + H+ + NADPH <-> 12-methyl-3-hydroxy-tridecanoyl-ACP + NADP+ | cytosol | - | 469618.3.peg.1008 or 469618.3.peg.2954 or 469618.3.peg.977 | -
12-methyl-3-hydroxy-tridecanoyl-ACP hydro-lyase | 12-methyl-3-hydroxy-tridecanoyl-ACP -> 12-methyl-trans-tridec-2-enoyl-ACP + H2O | cytosol | - | 469618.3.peg.1947 | -
10-methyl-dodecanoyl-ACPmalonyl-[acyl-carrier-protein] C-acyltransferase (decarboxylating) | 10-methyl-dodecanoyl-ACP + H+ + Malonyl-[acyl-carrier protein] -> 12-methyl-3-oxo-tetra-decanoyl-ACP + acyl carrier protein + CO2 | cytosol | - | 469618.3.peg.624 and 469618.3.peg.627 | -
12-methyl-3-oxo-tetra-decanoyl-ACPNADP+ oxidoreductase | 12-methyl-3-oxo-tetra-decanoyl-ACP + H+ + NADPH <-> 12-methyl-3-hydroxy-tetra-decanoyl-ACP + NADP+ | cytosol | - | 469618.3.peg.1008 or 469618.3.peg.2954 or 469618.3.peg.977 | -
12-methyl-3-hydroxy-tetra-decanoyl-ACP hydro-lyase | 12-methyl-3-hydroxy-tetra-decanoyl-ACP -> 12-methyl-trans-tetra-dec-2-enoyl-ACP + H2O | cytosol | - | 469618.3.peg.1947 | -
11-methyl-dodecanoyl-ACPmalonyl-[acyl-carrier-protein] C-acyltransferase (decarboxylating) | 11-methyl-dodecanoyl-ACP + H+ + Malonyl-[acyl-carrier protein] -> 13-methyl-3-oxo-tetra-decanoyl-ACP + acyl carrier protein + CO2 | cytosol | - | 469618.3.peg.624 and 469618.3.peg.627 | -
13-methyl-3-oxo-tetra-decanoyl-ACPNADP+ oxidoreductase | 13-methyl-3-oxo-tetra-decanoyl-ACP + H+ + NADPH <-> 13-methyl-3-hydroxy-tetra-decanoyl-ACP + NADP+ | cytosol | - | 469618.3.peg.1008 or 469618.3.peg.2954 or 469618.3.peg.977 | -
13-methyl-3-hydroxy-tetra-decanoyl-ACP hydro-lyase | 13-methyl-3-hydroxy-tetra-decanoyl-ACP -> 13-methyl-trans-tetra-dec-2-enoyl-ACP + H2O | cytosol | - | 469618.3.peg.1947 | -
3-oxoacyl-[acyl-carrier-protein] synthase (n-C12:0) | Decanoyl-ACP (n-C10:0ACP) + H+ + Malonyl-[acyl-carrier protein] -> 3-Oxododecanoyl-[acyl-carrier protein] + acyl carrier protein + CO2 | cytosol | 2.3.1.86 | 469618.3.peg.624 and 469618.3.peg.627 | -
3-oxoacyl-[acyl-carrier-protein] reductase (n-C12:0) | 3-Oxododecanoyl-[acyl-carrier protein] + H+ + NADPH <-> (R)-3-Hydroxydodecanoyl-[acyl-carrier protein] + NADP+ | cytosol | 1.1.1.100, 2.3.1.-, 2.3.1.85 | 469618.3.peg.1008 or 469618.3.peg.2954 or 469618.3.peg.977 | -
3-hydroxyacyl-[acyl-carrier-protein] dehydratase (n-C12:0) | (R)-3-Hydroxydodecanoyl-[acyl-carrier protein] -> H2O + trans-Dodec-2-enoyl-[acyl-carrier protein] | cytosol | 2.3.1.-, 2.3.1.85, 2.3.1.86 | 469618.3.peg.1947 | -
12-methyl-tridecanoyl-ACPmalonyl-[acyl-carrier-protein] C-acyltransferase (decarboxylating) | 12-methyl-tridecanoyl-ACP + H+ + Malonyl-[acyl-carrier protein] -> 14-methyl-3-oxo-pentadecanoyl-ACP + acyl carrier protein + CO2 | cytosol | - | 469618.3.peg.624 and 469618.3.peg.627 | -
14-methyl-3-oxo-pentadecanoyl-ACPNADP+ oxidoreductase | 14-methyl-3-oxo-pentadecanoyl-ACP + H+ + NADPH <-> 14-methyl-3-hydroxy-pentadecanoyl-ACP + NADP+ | cytosol | - | 469618.3.peg.1008 or 469618.3.peg.2954 or 469618.3.peg.977 | -
14-methyl-3-hydroxy-pentadecanoyl-ACP hydro-lyase | 14-methyl-3-hydroxy-pentadecanoyl-ACP -> 14-methyl-trans-pentadec-2-enoyl-ACP + H2O | cytosol | - | 469618.3.peg.1947 | -
12-methyl-tetra-decanoyl-ACPmalonyl-[acyl-carrier-protein] C-acyltransferase (decarboxylating) | 12-methyl-tetra-decanoyl-ACP + H+ + Malonyl-[acyl-carrier protein] -> 14-methyl-3-oxo-hexa-decanoyl-ACP + acyl carrier protein + CO2 | cytosol | - | 469618.3.peg.624 and 469618.3.peg.627 | -
14-methyl-3-oxo-hexa-decanoyl-ACPNADP+ oxidoreductase | 14-methyl-3-oxo-hexa-decanoyl-ACP + H+ + NADPH <-> 14-methyl-3-hydroxy-hexa-decanoyl-ACP + NADP+ | cytosol | - | 469618.3.peg.1008 or 469618.3.peg.2954 or 469618.3.peg.977 | -
14-methyl-3-hydroxy-hexa-decanoyl-ACP hydro-lyase | 14-methyl-3-hydroxy-hexa-decanoyl-ACP -> 14-methyl-trans-hexa-dec-2-enoyl-ACP + H2O | cytosol | - | 469618.3.peg.1947 | -
13-methyl-tetra-decanoyl-ACPmalonyl-[acyl-carrier-protein] C-acyltransferase (decarboxylating) | 13-methyl-tetra-decanoyl-ACP + H+ + Malonyl-[acyl-carrier protein] -> 15-methyl-3-oxo-hexa-decanoyl-ACP + acyl carrier protein + CO2 | cytosol | - | 469618.3.peg.624 and 469618.3.peg.627 | -
15-methyl-3-oxo-hexa-decanoyl-ACPNADP+ oxidoreductase | 15-methyl-3-oxo-hexa-decanoyl-ACP + H+ + NADPH <-> 15-methyl-3-hydroxy-hexa-decanoyl-ACP + NADP+ | cytosol | - | 469618.3.peg.1008 or 469618.3.peg.2954 or 469618.3.peg.977 | -
15-methyl-3-hydroxy-hexa-decanoyl-ACP hydro-lyase | 15-methyl-3-hydroxy-hexa-decanoyl-ACP -> 15-methyl-trans-hexa-dec-2-enoyl-ACP + H2O | cytosol | - | 469618.3.peg.1947 | -
3-oxoacyl-[acyl-carrier-protein] synthase (n-C16:0) | H+ + Malonyl-[acyl-carrier protein] + Myristoyl-ACP (n-C14:0ACP) -> 3-Oxohexadecanoyl-[acyl-carrier protein] + acyl carrier protein + CO2 | cytosol | 2.3.1.86 | 469618.3.peg.624 and 469618.3.peg.627 | -
3-oxoacyl-[acyl-carrier-protein] reductase (n-C16:0) | 3-Oxohexadecanoyl-[acyl-carrier protein] + H+ + NADPH <-> R-3-hydroxypalmitoyl-[acyl-carrier protein] + NADP+ | cytosol | 1.1.1.100, 2.3.1.-, 2.3.1.85 | 469618.3.peg.1008 or 469618.3.peg.2954 or 469618.3.peg.977 | -
3-hydroxyacyl-[acyl-carrier-protein] dehydratase (n-C16:0) | R-3-hydroxypalmitoyl-[acyl-carrier protein] -> H2O + trans-Hexadec-2-enoyl-[acyl-carrier protein] | cytosol | 2.3.1.-, 2.3.1.85, 2.3.1.86 | 469618.3.peg.1947 | -
3-oxoacyl-[acyl-carrier-protein] synthase (n-C18:0) | H+ + Malonyl-[acyl-carrier protein] + Palmitoyl-ACP (n-C16:0ACP) -> 3-Oxooctadecanoyl-[acyl-carrier protein] + acyl carrier protein + CO2 | cytosol | 2.3.1.41 | 469618.3.peg.624 and 469618.3.peg.627 | -
3-oxoacyl-[acyl-carrier-protein] reductase (n-C18:0) | 3-Oxooctadecanoyl-[acyl-carrier protein] + H+ + NADPH <-> (R)-3-Hydroxyoctadecanoyl-[acyl-carrier protein] + NADP+ | cytosol | 1.1.1.100 | 469618.3.peg.1008 or 469618.3.peg.2954 or 469618.3.peg.977 | -
3-hydroxyacyl-[acyl-carrier-protein] dehydratase (n-C18:0) | (R)-3-Hydroxyoctadecanoyl-[acyl-carrier protein] -> H2O + trans-octadec-2-enoyl-[acyl-carrier protein] | cytosol | 2.3.1.-, 4.2.1.-, 4.2.1.61 | 469618.3.peg.1947 | -
2-methylpropionyl-ACPmalonyl-[acyl-carrier-protein] C-acyltransferase (decarboxylating) | 2-methylpropionyl-ACP,isobutyryl-ACP + H+ + Malonyl-[acyl-carrier protein] -> 4-methyl-3-oxo-pentanoyl-ACP + acyl carrier protein + CO2 | cytosol | - | 469618.3.peg.624 and 469618.3.peg.627 | -
4-methyl-3-oxo-pentanoyl-ACPNADP+ oxidoreductase | 4-methyl-3-oxo-pentanoyl-ACP + H+ + NADPH <-> 4-methyl-3-hydroxy-pentanoyl-ACP + NADP+ | cytosol | - | 469618.3.peg.1008 or 469618.3.peg.2954 or 469618.3.peg.977 | -
4-methyl-3-hydroxy-pentanoyl-ACP hydro-lyase | 4-methyl-3-hydroxy-pentanoyl-ACP -> 4-methyl-trans-pent-2-enoyl-ACP + H2O | cytosol | - | 469618.3.peg.1947 | -
3-methylbutanoyl-ACPmalonyl-[acyl-carrier-protein] C-acyltransferase (decarboxylating) | 3-methylbutanoyl-ACP,isovaleryl-ACP + H+ + Malonyl-[acyl-carrier protein] -> 5-methyl-3-oxo-hexanoyl-ACP + acyl carrier protein + CO2 | cytosol | - | 469618.3.peg.624 and 469618.3.peg.627 | -
5-methyl-3-oxo-hexanoyl-ACPNADP+ oxidoreductase | 5-methyl-3-oxo-hexanoyl-ACP + H+ + NADPH <-> 5-methyl-3-hydroxy-hexanoyl-ACP + NADP+ | cytosol | - | 469618.3.peg.1008 or 469618.3.peg.2954 or 469618.3.peg.977 | -
5-methyl-3-hydroxy-hexanoyl-ACP hydro-lyase | 5-methyl-3-hydroxy-hexanoyl-ACP -> 5-methyl-trans-hex-2-enoyl-ACP + H2O | cytosol | - | 469618.3.peg.1947 | -
4-methyl-3-oxo-hexanoyl-ACPmalonyl-[acyl-carrier-protein] C-acyltransferase (decarboxylating) | 2-methylbutanoyl-ACP,2-methylbutyryl-ACP + H+ + Malonyl-[acyl-carrier protein] -> 4-methyl-3-oxo-hexanoyl-ACP + acyl carrier protein + CO2 | cytosol | - | 469618.3.peg.624 and 469618.3.peg.627 | -
4-methyl-3-oxo-hexanoyl-ACPNADP+ oxidoreductase | 4-methyl-3-oxo-hexanoyl-ACP + H+ + NADPH <-> 4-methyl-3-hydroxy-hexanoyl-ACP + NADP+ | cytosol | - | 469618.3.peg.1008 or 469618.3.peg.2954 or 469618.3.peg.977 | -
4-methyl-3-hydroxy-hexanoyl-ACP hydro-lyase | 4-methyl-3-hydroxy-hexanoyl-ACP -> 4-methyl-trans-hex-2-enoyl-ACP + H2O | cytosol | - | 469618.3.peg.1947 | -
4-methyl-pentanoyl-ACPmalonyl-[acyl-carrier-protein] C-acyltransferase (decarboxylating) | 4-methyl-pentanoyl-ACP + H+ + Malonyl-[acyl-carrier protein] -> 6-methyl-3-oxo-heptanoyl-ACP + acyl carrier protein + CO2 | cytosol | - | 469618.3.peg.624 and 469618.3.peg.627 | -
6-methyl-3-oxo-heptanoyl-ACPNADP+ oxidoreductase | 6-methyl-3-oxo-heptanoyl-ACP + H+ + NADPH <-> 6-methyl-3-hydroxy-heptanoyl-ACP + NADP+ | cytosol | - | 469618.3.peg.1008 or 469618.3.peg.2954 or 469618.3.peg.977 | -
6-methyl-3-hydroxy-heptanoyl-ACP hydro-lyase | 6-methyl-3-hydroxy-heptanoyl-ACP -> 6-methyl-trans-hept-2-enoyl-ACP + H2O | cytosol | - | 469618.3.peg.1947 | -
4-methyl-hexanoyl-ACPmalonyl-[acyl-carrier-protein] C-acyltransferase (decarboxylating) | 4-methyl-hexanoyl-ACP + H+ + Malonyl-[acyl-carrier protein] -> 6-methyl-3-oxo-octanoyl-ACP + acyl carrier protein + CO2 | cytosol | - | 469618.3.peg.624 and 469618.3.peg.627 | -
6-methyl-3-oxo-octanoyl-ACPNADP+ oxidoreductase | 6-methyl-3-oxo-octanoyl-ACP + H+ + NADPH <-> 6-methyl-3-hydroxy-octanoyl-ACP + NADP+ | cytosol | - | 469618.3.peg.1008 or 469618.3.peg.2954 or 469618.3.peg.977 | -
6-methyl-3-hydroxy-octanoyl-ACP hydro-lyase | 6-methyl-3-hydroxy-octanoyl-ACP -> 6-methyl-trans-oct-2-enoyl-ACP + H2O | cytosol | - | 469618.3.peg.1947 | -
5-methyl-hexanoyl-ACPmalonyl-[acyl-carrier-protein] C-acyltransferase (decarboxylating) | 5-methyl-hexanoyl-ACP + H+ + Malonyl-[acyl-carrier protein] -> 7-methyl-3-oxo-octanoyl-ACP + acyl carrier protein + CO2 | cytosol | - | 469618.3.peg.624 and 469618.3.peg.627 | -
7-methyl-3-oxo-octanoyl-ACPNADP+ oxidoreductase | 7-methyl-3-oxo-octanoyl-ACP + H+ + NADPH <-> 7-methyl-3-hydroxy-octanoyl-ACP + NADP+ | cytosol | - | 469618.3.peg.1008 or 469618.3.peg.2954 or 469618.3.peg.977 | -
7-methyl-3-hydroxy-octanoyl-ACP hydro-lyase | 7-methyl-3-hydroxy-octanoyl-ACP -> 7-methyl-trans-oct-2-enoyl-ACP + H2O | cytosol | - | 469618.3.peg.1947 | -
3-oxoacyl-[acyl-carrier-protein] synthase (n-C6:0) | Butyryl-ACP (n-C4:0ACP) + H+ + Malonyl-[acyl-carrier protein] -> 3-Oxohexanoyl-[acyl-carrier protein] + acyl carrier protein + CO2 | cytosol | 2.3.1.86 | 469618.3.peg.624 and 469618.3.peg.627 | -
3-oxoacyl-[acyl-carrier-protein] reductase (n-C6:0) | 3-Oxohexanoyl-[acyl-carrier protein] + H+ + NADPH <-> (R)-3-Hydroxyhexanoyl-[acyl-carrier protein] + NADP+ | cytosol | 1.1.1.100, 2.3.1.-, 2.3.1.85 | 469618.3.peg.1008 or 469618.3.peg.2954 or 469618.3.peg.977 | -
3-hydroxyacyl-[acyl-carrier-protein] dehydratase (n-C6:0) | (R)-3-Hydroxyhexanoyl-[acyl-carrier protein] -> H2O + trans-Hex-2-enoyl-[acyl-carrier protein] | cytosol | 2.3.1.-, 2.3.1.85, 2.3.1.86 | 469618.3.peg.1947 | -
6-methyl-heptanoyl-ACPmalonyl-[acyl-carrier-protein] C-acyltransferase (decarboxylating) | 6-methyl-heptanoyl-ACP + H+ + Malonyl-[acyl-carrier protein] -> 8-methyl-3-oxo-nonanoyl-ACP + acyl carrier protein + CO2 | cytosol | - | 469618.3.peg.624 and 469618.3.peg.627 | -
8-methyl-3-oxo-nonanoyl-ACPNADP+ oxidoreductase | 8-methyl-3-oxo-nonanoyl-ACP + H+ + NADPH <-> 8-methyl-3-hydroxy-nonanoyl-ACP + NADP+ | cytosol | - | 469618.3.peg.1008 or 469618.3.peg.2954 or 469618.3.peg.977 | -
8-methyl-3-hydroxy-nonanoyl-ACP hydro-lyase | 8-methyl-3-hydroxy-nonanoyl-ACP -> 8-methyl-trans-non-2-enoyl-ACP + H2O | cytosol | - | 469618.3.peg.1947 | -
6-methyl-octanoyl-ACPmalonyl-[acyl-carrier-protein] C-acyltransferase (decarboxylating) | 6-methyl-octanoyl-ACP + H+ + Malonyl-[acyl-carrier protein] -> 8-methyl-3-oxo-decanoyl-ACP + acyl carrier protein + CO2 | cytosol | - | 469618.3.peg.624 and 469618.3.peg.627 | -
8-methyl-3-oxo-decanoyl-ACPNADP+ oxidoreductase | 8-methyl-3-oxo-decanoyl-ACP + H+ + NADPH <-> 8-methyl-3-hydroxy-decanoyl-ACP + NADP+ | cytosol | - | 469618.3.peg.1008 or 469618.3.peg.2954 or 469618.3.peg.977 | -
8-methyl-3-hydroxy-decanoyl-ACP hydro-lyase | 8-methyl-3-hydroxy-decanoyl-ACP -> 8-methyl-trans-dec-2-enoyl-ACP + H2O | cytosol | - | 469618.3.peg.1947 | -
7-methyl-octanoyl-ACPmalonyl-[acyl-carrier-protein] C-acyltransferase (decarboxylating) | 7-methyl-octanoyl-ACP + H+ + Malonyl-[acyl-carrier protein] -> 9-methyl-3-oxo-decanoyl-ACP + acyl carrier protein + CO2 | cytosol | - | 469618.3.peg.624 and 469618.3.peg.627 | -
9-methyl-3-oxo-decanoyl-ACPNADP+ oxidoreductase | 9-methyl-3-oxo-decanoyl-ACP + H+ + NADPH <-> 9-methyl-3-hydroxy-decanoyl-ACP + NADP+ | cytosol | - | 469618.3.peg.1008 or 469618.3.peg.2954 or 469618.3.peg.977 | -
9-methyl-3-hydroxy-decanoyl-ACP hydro-lyase | 9-methyl-3-hydroxy-decanoyl-ACP -> 9-methyl-trans-dec-2-enoyl-ACP + H2O | cytosol | - | 469618.3.peg.1947 | -
3-oxoacyl-[acyl-carrier-protein] synthase (n-C8:0) | H+ + Hexanoyl-ACP (n-C6:0ACP) + Malonyl-[acyl-carrier protein] -> 3-Oxooctanoyl-[acyl-carrier protein] + acyl carrier protein + CO2 | cytosol | 2.3.1.86 | 469618.3.peg.624 and 469618.3.peg.627 | -
3-oxoacyl-[acyl-carrier-protein] reductase (n-C8:0) | 3-Oxooctanoyl-[acyl-carrier protein] + H+ + NADPH <-> (R)-3-Hydroxyoctanoyl-[acyl-carrier protein] + NADP+ | cytosol | 1.1.1.100, 2.3.1.-, 2.3.1.85 | 469618.3.peg.1008 or 469618.3.peg.2954 or 469618.3.peg.977 | -
3-hydroxyacyl-[acyl-carrier-protein] dehydratase (n-C8:0) | (R)-3-Hydroxyoctanoyl-[acyl-carrier protein] -> H2O + trans-Oct-2-enoyl-[acyl-carrier protein] | cytosol | 2.3.1.-, 2.3.1.85, 2.3.1.86 | 469618.3.peg.1947 | -
8-methyl-decanoyl-ACPmalonyl-[acyl-carrier-protein] C-acyltransferase (decarboxylating) | 8-methyl-decanoyl-ACP + H+ + Malonyl-[acyl-carrier protein] -> 10-methyl-3-oxo-dodecanoyl-ACP + acyl carrier protein + CO2 | cytosol | - | 469618.3.peg.624 and 469618.3.peg.627 | -
10-methyl-3-oxo-dodecanoyl-ACPNADP+ oxidoreductase | 10-methyl-3-oxo-dodecanoyl-ACP + H+ + NADPH <-> 10-methyl-3-hydroxy-dodecanoyl-ACP + NADP+ | cytosol | - | 469618.3.peg.1008 or 469618.3.peg.2954 or 469618.3.peg.977 | -
10-methyl-3-hydroxy-dodecanoyl-ACP hydro-lyase | 10-methyl-3-hydroxy-dodecanoyl-ACP -> 10-methyl-trans-dodec-2-enoyl-ACP + H2O | cytosol | - | 469618.3.peg.1947 | -
8-methyl-nonanoyl-ACPmalonyl-[acyl-carrier-protein] C-acyltransferase (decarboxylating) | 8-methyl-nonanoyl-ACP + H+ + Malonyl-[acyl-carrier protein] -> 10-methyl-3-oxo-undecanoyl-ACP + acyl carrier protein + CO2 | cytosol | - | 469618.3.peg.624 and 469618.3.peg.627 | -
10-methyl-3-oxo-undecanoyl-ACPNADP+ oxidoreductase | 10-methyl-3-oxo-undecanoyl-ACP + H+ + NADPH <-> 10-methyl-3-hydroxy-undecanoyl-ACP + NADP+ | cytosol | - | 469618.3.peg.1008 or 469618.3.peg.2954 or 469618.3.peg.977 | -
10-methyl-3-hydroxy-undecanoyl-ACP hydro-lyase | 10-methyl-3-hydroxy-undecanoyl-ACP -> 10-methyl-trans-undec-2-enoyl-ACP + H2O | cytosol | - | 469618.3.peg.1947 | -
9-methyl-decanoyl-ACPmalonyl-[acyl-carrier-protein] C-acyltransferase (decarboxylating) | 9-methyl-decanoyl-ACP + H+ + Malonyl-[acyl-carrier protein] -> 11-methyl-3-oxo-dodecanoyl-ACP + acyl carrier protein + CO2 | cytosol | - | 469618.3.peg.624 and 469618.3.peg.627 | -
11-methyl-3-oxo-dodecanoyl-ACPNADP+ oxidoreductase | 11-methyl-3-oxo-dodecanoyl-ACP + H+ + NADPH <-> 11-methyl-3-hydroxy-dodecanoyl-ACP + NADP+ | cytosol | - | 469618.3.peg.1008 or 469618.3.peg.2954 or 469618.3.peg.977 | -
11-methyl-3-hydroxy-dodecanoyl-ACP hydro-lyase | 11-methyl-3-hydroxy-dodecanoyl-ACP -> 11-methyl-trans-dodec-2-enoyl-ACP + H2O | cytosol | - | 469618.3.peg.1947 | -
3-hydroxyacyl-CoA ((R)-3-hydroxybutanoyl-CoA) | (R)-3-hydroxybutanoyl-CoA(4-) <-> crotonoyl-CoA(4-) + H2O | cytosol | - | 469618.3.peg.451 or 469618.3.peg.959 | -
3-hydroxyacyl-CoA dehydratase (3-hydroxybutanoyl-CoA) | (S)-3-hydroxybutanoyl-CoA(4-) <-> crotonoyl-CoA(4-) + H2O | cytosol | 4.2.1.150, 4.2.1.17, 4.2.1.55 | - | -
fatty-acid--CoA ligase (tetradecanoate) | ATP + CoA + tetradecanoate (n-C14:0) <-> AMP + Diphosphate + Tetradecanoyl-CoA (n-C14:0CoA) | cytosol | - | 469618.3.peg.1019 and 469618.3.peg.1021 | -
fatty-acid--CoA ligase (hexadecanoate) | ATP + CoA + Hexadecanoate (n-C16:0) <-> AMP + Palmitoyl-CoA (n-C16:0CoA) + Diphosphate | cytosol | 6.2.1.3 | 469618.3.peg.1019 and 469618.3.peg.1021 | -
Fatty-Acid- Coenzyme A Ligase (Hexadecenoate) | ATP + CoA + Hexadecenoate (n-C16:1) <-> AMP + Hexadecenoyl-CoA (n-C16:1CoA) + Diphosphate | cytosol | - | 469618.3.peg.1019 and 469618.3.peg.1021 | -
fatty-acid--CoA ligase (octadecanoate) | ATP + CoA + octadecanoate (n-C18:0) <-> AMP + Diphosphate + Stearoyl-CoA (n-C18:0CoA) | cytosol | 6.2.1.3 | 469618.3.peg.1019 and 469618.3.peg.1021 | -
fatty-acid--CoA ligase (octadecenoate) | ATP + CoA + octadecenoate (n-C18:1) <-> AMP + Octadecenoyl-CoA (n-C18:1CoA) + Diphosphate | cytosol | - | 469618.3.peg.1019 and 469618.3.peg.1021 | -
fatty-acid--CoA ligase (ANTEISO15) | ATP + CoA + Fatty acid (Anteiso-C15:0) <-> fa4coa,Anteiso-C15:0 CoA Anteisopentadecanoyl-CoA + AMP + Diphosphate | cytosol | - | 469618.3.peg.1019 and 469618.3.peg.1021 | -
fatty-acid--CoA ligase (ANTEISO17) | ATP + CoA + Fatty acid (Anteiso-C17:0) <-> fa12coa,Anteiso-C17:0 CoA Anteisoheptadecanoyl-CoA + AMP + Diphosphate | cytosol | - | 469618.3.peg.1019 and 469618.3.peg.1021 | -
fatty-acid--CoA ligase (ISO14) | ATP + CoA + Fatty acid (Iso-C14:0) <-> AMP + fa1coa,Iso-C14:0 CoA Isotetradecanoyl-CoA + Diphosphate | cytosol | - | 469618.3.peg.1019 and 469618.3.peg.1021 | -
fatty-acid--CoA ligase (ISO15) | ATP + CoA + Fatty acid (Iso-C15:0) <-> AMP + fa3coa,Iso-C15:0 CoA Isopentadecanoyl-CoA + Diphosphate | cytosol | - | 469618.3.peg.1019 and 469618.3.peg.1021 | -
fatty-acid--CoA ligase (ISO16) | ATP + CoA + Fatty acid (iso-C16:0) <-> AMP + fa6coa,Iso-C16:0 CoA Isohexadecanoyl-CoA + Diphosphate | cytosol | - | 469618.3.peg.1019 and 469618.3.peg.1021 | -
fatty-acid--CoA ligase (ISO17) | ATP + CoA + Fatty acid (Iso-C17:0) <-> AMP + fa11coa, Iso-C17:0 CoA Isoheptadecanoyl-CoA + Diphosphate | cytosol | - | 469618.3.peg.1019 and 469618.3.peg.1021 | -
3-hydroxyacyl-CoA dehydrogenase (acetoacetyl-CoA) | Acetoacetyl-CoA + H+ + NADH <-> (S)-3-hydroxybutanoyl-CoA(4-) + NAD+ | cytosol | 1.1.1.35 | 469618.3.peg.958 | -
3-hydroxyacyl-CoA dehydrogenase (3-oxohexanoyl-CoA) | 3-Oxohexanoyl-CoA + H+ + NADH <-> (S)-3-Hydroxyhexanoyl-CoA + NAD+ | cytosol | 1.1.1.211, 1.1.1.35 | 469618.3.peg.958 | -
3-hydroxyacyl-CoA dehydrogenase (3-oxooctanoyl-CoA) | 3-Oxooctanoyl-CoA + H+ + NADH <-> (S)-3-Hydroxyoctanoyl-CoA + NAD+ | cytosol | 1.1.1.211, 1.1.1.35 | 469618.3.peg.958 | -
3-hydroxyacyl-CoA dehydrogenase (3-oxodecanoyl-CoA) | 3-Oxodecanoyl-CoA + H+ + NADH <-> (S)-3-Hydroxydecanoyl-CoA + NAD+ | cytosol | 1.1.1.211, 1.1.1.35 | 469618.3.peg.958 | -
3-hydroxyacyl-CoA dehydrogenase (3-oxododecanoyl-CoA) | 3-Oxododecanoyl-CoA + H+ + NADH <-> (S)-3-Hydroxydodecanoyl-CoA + NAD+ | cytosol | 1.1.1.211, 1.1.1.35 | 469618.3.peg.958 | -
3-hydroxyacyl-CoA dehydrogenase (3-oxotetradecanoyl-CoA) | 3-Oxotetradecanoyl-CoA + H+ + NADH <-> (S)-3-Hydroxytetradecanoyl-CoA + NAD+ | cytosol | 1.1.1.211, 1.1.1.35 | 469618.3.peg.958 | -
3-hydroxyacyl-CoA dehydrogenase (3-oxohexadecanoyl-CoA) | 3-oxopalmitoyl-CoA(4-) + H+ + NADH <-> (S)-3-Hydroxyhexadecanoyl-CoA + NAD+ | cytosol | 1.1.1.211, 1.1.1.35 | 469618.3.peg.958 | -
3-hydroxyacyl-CoA dehydrogenase (2-Methylacetoacetyl-CoA) | (2S,3S)-3-hydroxy-2-methylbutanoyl-CoA(4-) + NAD+ <-> 2-methylacetoacetyl-CoA(4-) + H+ + NADH | cytosol | 1.1.1.178, 1.1.1.35 | 469618.3.peg.958 | -
3-hydroxyadipyl-CoA dehydrogenase (NADH) | (3S)-3-Hydroxyadipyl-CoA + NAD+ -> H+ + NADH + 3-Oxoadipyl-CoA | cytosol | 1.1.1.157, 1.1.1.35 | 469618.3.peg.958 | -
beta-ketoacyl-ACP synthase | Acetyl-ACP + H+ + Malonyl-[acyl-carrier protein] -> acyl carrier protein + Acetoacetyl-ACP + CO2 | cytosol | 2.3.1.-, 2.3.1.179, 2.3.1.180 | 469618.3.peg.624 and 469618.3.peg.627 | -
3-oxoacyl-[acyl-carrier-protein] reductase (n-C4:0) | Acetoacetyl-ACP + H+ + NADPH <-> (3R)-3-Hydroxyacyl-[acyl-carrier protein] + NADP+ | cytosol | 1.1.1.100 | 469618.3.peg.1008 or 469618.3.peg.2954 or 469618.3.peg.977 | -
3-hydroxyacyl-[acyl-carrier-protein] dehydratase (n-C4:0) | (3R)-3-Hydroxyacyl-[acyl-carrier protein] -> But-2-enoyl-[acyl-carrier protein] + H2O | cytosol | 4.2.1.58 | 469618.3.peg.1947 | -
3-hydroxy-palmetoyl-ACP synthesis | 2 H+ + Malonyl-[acyl-carrier protein] + Myristoyl-ACP (n-C14:0ACP) + NADPH -> R-3-hydroxypalmitoyl-[acyl-carrier protein] + acyl carrier protein + CO2 + NADP+ | cytosol | - | - | -